One subsystem of blankName (MetNetComp/sbml2escher), a genome-scale metabolic model of Homo sapiens: 44 reactions and 17 genes.

1. MAR07501
   chondroitin sulfate A (GalNAc4S-GlcA) proteoglycan + H2O -> [protein]-L-serine + chondroitin sulfate A (GalNAc4S-GlcA), free chain  (lysosome)

2. MAR07502, EC 3.1.6.12
   chondroitin sulfate A (GalNAc4S-GlcA), free chain + H2O -> chondroitin sulfate A (GalNAc4S-GlcA), degradation product 1 + H+ + sulfate  (lysosome)
   Genes: ARSB

3. MAR07504, EC 3.2.1.52
   chondroitin sulfate A (GalNAc4S-GlcA), degradation product 1 + H2O -> chondroitin sulfate A (GalNAc4S-GlcA), degradation product 2 + N-acetylgalactosamine  (lysosome)
   Genes: HEXB or HEXD or HEXA

4. MAR07505, EC 3.2.1.31
   chondroitin sulfate A (GalNAc4S-GlcA), degradation product 2 + H2O -> chondroitin sulfate A (GalNAc4S-GlcA), degradation product 3 + glucuronate  (lysosome)
   Genes: KL or GUSB

5. MAR07506, EC 3.1.6.12
   chondroitin sulfate A (GalNAc4S-GlcA), degradation product 3 + H2O -> chondroitin sulfate A (GalNAc4S-GlcA), degradation product 4 + H+ + sulfate  (lysosome)
   Genes: ARSB

6. MAR07507, EC 3.2.1.35, 3.2.1.52
   chondroitin sulfate A (GalNAc4S-GlcA), degradation product 4 + H2O -> chondroitin sulfate A (GalNAc4S-GlcA), degradation product 5 + N-acetylgalactosamine  (lysosome)
   Genes: HEXB or HYAL2 or HYAL4 or SPAM1 or HYAL1 or HEXD or HYAL3 or HEXA

7. MAR07508
   chondroitin sulfate A (GalNAc4S-GlcA), degradation product 5 + 4 H2O -> D-xylose + 2 galactose + glucuronate + H+ + sulfate  (lysosome)

8. MAR07503, EC 3.2.1.35, 3.2.1.52
   chondroitin sulfate A (GalNAc4S-GlcA), free chain + 2 H2O -> chondroitin sulfate A (GalNAc4S-GlcA), degradation product 2 + H+ + N-acetylgalactosamine + sulfate  (lysosome)
   Genes: HEXB or HYAL2 or HYAL4 or SPAM1 or HYAL1 or HEXD or HYAL3 or HEXA

9. MAR07513
   chondroitin sulfate B - dermatan sulfate (IdoA2S-GalNAc4S) proteoglycan + H2O -> [protein]-L-serine + chondroitin sulfate B - dermatan sulfate (IdoA2S-GalNAc4S), free chain  (lysosome)

10. MAR07514, EC 3.1.6.12
   chondroitin sulfate B - dermatan sulfate (IdoA2S-GalNAc4S), free chain + H2O -> chondroitin sulfate B - dermatan sulfate (IdoA2S-GalNAc4S), degradation product 1 + H+ + sulfate  (lysosome)
   Genes: ARSB

11. MAR07516, EC 3.2.1.52
   chondroitin sulfate B - dermatan sulfate (IdoA2S-GalNAc4S), degradation product 1 + H2O -> chondroitin sulfate B - dermatan sulfate (IdoA2S-GalNAc4S), degradation product 2 + N-acetylgalactosamine  (lysosome)
   Genes: HEXB or HEXD or HEXA

12. MAR07517, EC 3.1.6.13
   chondroitin sulfate B - dermatan sulfate (IdoA2S-GalNAc4S), degradation product 2 + H2O -> chondroitin sulfate B - dermatan sulfate (IdoA2S-GalNAc4S), degradation product 3 + H+ + sulfate  (lysosome)
   Genes: IDS

13. MAR07518, EC 3.2.1.76
   chondroitin sulfate B - dermatan sulfate (IdoA2S-GalNAc4S), degradation product 3 + H2O -> chondroitin sulfate A (GalNAc4S-GlcA), degradation product 3 + L-iduronic acid  (lysosome)
   Genes: IDUA

14. MAR07515, EC 3.2.1.35, 3.2.1.52
   chondroitin sulfate B - dermatan sulfate (IdoA2S-GalNAc4S), free chain + 2 H2O -> chondroitin sulfate B - dermatan sulfate (IdoA2S-GalNAc4S), degradation product 2 + H+ + N-acetylgalactosamine + sulfate  (lysosome)
   Genes: HEXB or HYAL2 or HYAL4 or SPAM1 or HYAL1 or HEXD or HYAL3 or HEXA

15. MAR07525
   chondroitin sulfate C (GalNAc6S-GlcA) proteoglycan + H2O -> [protein]-L-serine + chondroitin sulfate C (GalNAc6S-GlcA), free chain  (lysosome)

16. MAR07526, EC 3.1.6.4, 3.2.1.18, 3.2.1.23, 3.4.16.5
   chondroitin sulfate C (GalNAc6S-GlcA), free chain + H2O -> chondroitin sulfate C (GalNAc6S-GlcA), degradation product 1 + H+ + sulfate  (lysosome)
   Genes: CTSA and GALNS and GLB1 and NEU1

17. MAR07528, EC 3.2.1.52
   chondroitin sulfate C (GalNAc6S-GlcA), degradation product 1 + H2O -> chondroitin sulfate C (GalNAc6S-GlcA), degradation product 2 + N-acetylgalactosamine  (lysosome)
   Genes: HEXB or HEXD or HEXA

18. MAR07529, EC 3.2.1.31
   chondroitin sulfate C (GalNAc6S-GlcA), degradation product 2 + H2O -> chondroitin sulfate C (GalNAc6S-GlcA), degradation product 3 + glucuronate  (lysosome)
   Genes: KL or GUSB

19. MAR07530, EC 3.1.6.4, 3.2.1.18, 3.2.1.23, 3.4.16.5
   chondroitin sulfate C (GalNAc6S-GlcA), degradation product 3 + H2O -> chondroitin sulfate C (GalNAc6S-GlcA), degradation product 4 + H+ + sulfate  (lysosome)
   Genes: CTSA and GALNS and GLB1 and NEU1

20. MAR07532, EC 3.2.1.52
   chondroitin sulfate C (GalNAc6S-GlcA), degradation product 4 + H2O -> chondroitin sulfate C (GalNAc6S-GlcA), degradation product 5 + N-acetylgalactosamine  (lysosome)
   Genes: HEXB or HEXD or HEXA

21. MAR07533
   chondroitin sulfate C (GalNAc6S-GlcA), degradation product 5 + 4 H2O -> D-xylose + 2 galactose + glucuronate + H+ + sulfate  (lysosome)

22. MAR07531, EC 3.2.1.52
   chondroitin sulfate C (GalNAc6S-GlcA), degradation product 3 + 2 H2O -> chondroitin sulfate C (GalNAc6S-GlcA), degradation product 5 + H+ + N-acetylgalactosamine + sulfate  (lysosome)
   Genes: HEXB or HEXD or HEXA

23. MAR07527, EC 3.2.1.52
   chondroitin sulfate C (GalNAc6S-GlcA), free chain + 2 H2O -> chondroitin sulfate C (GalNAc6S-GlcA), degradation product 2 + H+ + N-acetylgalactosamine + sulfate  (lysosome)
   Genes: HEXB or HEXD or HEXA

24. MAR07541
   chondroitin sulfate D (GlcNAc6S-GlcA2S) proteoglycan + H2O -> [protein]-L-serine + chondroitin sulfate D (GlcNAc6S-GlcA2S), free chain  (lysosome)

25. MAR07542, EC 3.1.6.4, 3.2.1.18, 3.2.1.23, 3.4.16.5
   chondroitin sulfate D (GlcNAc6S-GlcA2S), free chain + H2O -> chondroitin sulfate D (GlcNAc6S-GlcA2S), degradation product 1 + H+ + sulfate  (lysosome)
   Genes: CTSA and GALNS and GLB1 and NEU1

26. MAR07544, EC 3.2.1.52
   chondroitin sulfate D (GlcNAc6S-GlcA2S), degradation product 1 + H2O -> chondroitin sulfate D (GlcNAc6S-GlcA2S), degradation product 2 + N-acetylgalactosamine  (lysosome)
   Genes: HEXB or HEXD or HEXA

27. MAR07545
   chondroitin sulfate D (GlcNAc6S-GlcA2S), degradation product 2 + H2O -> chondroitin sulfate D (GlcNAc6S-GlcA2S), degradation product 3 + H+ + sulfate  (lysosome)

28. MAR07546, EC 3.2.1.31
   chondroitin sulfate D (GlcNAc6S-GlcA2S), degradation product 3 + H2O -> chondroitin sulfate D (GlcNAc6S-GlcA2S), degradation product 4 + glucuronate  (lysosome)
   Genes: KL or GUSB

29. MAR07547, EC 3.1.6.4, 3.2.1.18, 3.2.1.23, 3.4.16.5
   chondroitin sulfate D (GlcNAc6S-GlcA2S), degradation product 4 + H2O -> chondroitin sulfate D (GlcNAc6S-GlcA2S), degradation product 5 + H+ + sulfate  (lysosome)
   Genes: CTSA and GALNS and GLB1 and NEU1

30. MAR07549, EC 3.2.1.52
   chondroitin sulfate D (GlcNAc6S-GlcA2S), degradation product 5 + H2O -> chondroitin sulfate D (GlcNAc6S-GlcA2S), degradation product 6 + N-acetylgalactosamine  (lysosome)
   Genes: HEXB or HEXD or HEXA

31. MAR07550
   chondroitin sulfate D (GlcNAc6S-GlcA2S), degradation product 6 + H2O -> chondroitin sulfate C (GalNAc6S-GlcA), degradation product 5 + H+ + sulfate  (lysosome)

32. MAR07548, EC 3.2.1.52
   chondroitin sulfate D (GlcNAc6S-GlcA2S), degradation product 4 + 2 H2O -> chondroitin sulfate D (GlcNAc6S-GlcA2S), degradation product 6 + H+ + N-acetylgalactosamine + sulfate  (lysosome)
   Genes: HEXB or HEXD or HEXA

33. MAR07543, EC 3.2.1.52
   chondroitin sulfate D (GlcNAc6S-GlcA2S), free chain + 2 H2O -> chondroitin sulfate D (GlcNAc6S-GlcA2S), degradation product 2 + H+ + N-acetylgalactosamine + sulfate  (lysosome)
   Genes: HEXB or HEXD or HEXA

34. MAR07557
   chondroitin sulfate E (GalNAc4,6diS-GlcA) proteoglycan + H2O -> [protein]-L-serine + chondroitin sulfate E (GalNAc4,6diS-GlcA), free chain  (lysosome)

35. MAR07558, EC 3.1.6.12
   chondroitin sulfate E (GalNAc4,6diS-GlcA), free chain + H2O -> chondroitin sulfate E (GalNAc4,6diS-GlcA), degradation product 1 + H+ + sulfate  (lysosome)
   Genes: ARSB

36. MAR07560, EC 3.1.6.4, 3.2.1.18, 3.2.1.23, 3.4.16.5
   chondroitin sulfate E (GalNAc4,6diS-GlcA), degradation product 1 + H2O -> chondroitin sulfate E (GalNAc4,6diS-GlcA), degradation product 2 + H+ + sulfate  (lysosome)
   Genes: CTSA and GALNS and GLB1 and NEU1

37. MAR07561, EC 3.2.1.52
   chondroitin sulfate E (GalNAc4,6diS-GlcA), degradation product 2 + H2O -> chondroitin sulfate E (GalNAc4,6diS-GlcA), degradation product 3 + N-acetylgalactosamine  (lysosome)
   Genes: HEXB or HEXD or HEXA

38. MAR07562, EC 3.2.1.31
   chondroitin sulfate E (GalNAc4,6diS-GlcA), degradation product 3 + H2O -> chondroitin sulfate E (GalNAc4,6diS-GlcA), degradation product 4 + glucuronate  (lysosome)
   Genes: KL or GUSB

39. MAR07563, EC 3.2.1.52
   chondroitin sulfate E (GalNAc4,6diS-GlcA), degradation product 4 + 3 H2O -> chondroitin sulfate E (GalNAc4,6diS-GlcA), degradation product 7 + 2 H+ + N-acetylgalactosamine + 2 sulfate  (lysosome)
   Genes: HEXB or HEXD or HEXA

40. MAR07567
   chondroitin sulfate E (GalNAc4,6diS-GlcA), degradation product 7 + 5 H2O -> D-xylose + 2 galactose + glucuronate + 2 H+ + 2 sulfate  (lysosome)

41. MAR07564, EC 3.1.6.12
   chondroitin sulfate E (GalNAc4,6diS-GlcA), degradation product 4 + H2O -> chondroitin sulfate E (GalNAc4,6diS-GlcA), degradation product 5 + H+ + sulfate  (lysosome)
   Genes: ARSB

42. MAR07565, EC 3.4.16.5, 3.2.1.35, 3.1.6.4, 3.2.1.23
   chondroitin sulfate E (GalNAc4,6diS-GlcA), degradation product 5 + H2O -> chondroitin sulfate E (GalNAc4,6diS-GlcA), degradation product 6 + H+ + sulfate  (lysosome)
   Genes: CTSA or HYAL2 or HYAL4 or SPAM1 or HYAL1 or GALNS or GLB1 or HYAL3

43. MAR07566, EC 3.2.1.52
   chondroitin sulfate E (GalNAc4,6diS-GlcA), degradation product 6 + H2O -> chondroitin sulfate E (GalNAc4,6diS-GlcA), degradation product 7 + N-acetylgalactosamine  (lysosome)
   Genes: HEXB or HEXD or HEXA

44. MAR07559, EC 3.2.1.35, 3.2.1.52
   chondroitin sulfate E (GalNAc4,6diS-GlcA), free chain + 3 H2O -> chondroitin sulfate E (GalNAc4,6diS-GlcA), degradation product 3 + 2 H+ + N-acetylgalactosamine + 2 sulfate  (lysosome)
   Genes: HEXB or HYAL2 or HYAL4 or SPAM1 or HYAL1 or HEXD or HYAL3 or HEXA

Genes: ARSB, HEXB, HYAL2, HYAL4, SPAM1, HYAL1, HEXD, HYAL3, HEXA, KL, GUSB, IDS, IDUA, CTSA, GALNS, GLB1, NEU1

Subsystem: Chondroitin sulfate degradation